One subsystem of iPau21_Payne2021 (morganskim2/GEMCM_2026), a genome-scale metabolic model of Pseudomonas aeruginosa UCBPP-PA14: 62 reactions and 45 genes.

reaction | equation | compartment | EC | gene rule | PMID
Nucleoside triphosphate tripolyhydrolase | H2O + GTP <=> H+ + Guanosine + Triphosphate | default | 3.1.3.5 | dgt or PA14_24730 | -
Nucleoside triphosphate tripolyhydrolase | H2O + dGTP <=> H+ + Deoxyguanosine + Triphosphate | default | 3.1.5.1 | dgt or PA14_24730 | -
Ribonucleoside-diphosphate reductase (ADP) | ADP + trdrd => H2O + dADP + trdox | default | 1.17.4.1 | nrdA and nrdB | -
Deoxyadenylate kinase | ATP + dAMP <=> ADP + dADP | default | 2.7.4.11, 2.7.4.3 | adk | -
Nucleoside-diphosphate kinase (ATP:dADP) | ATP + dADP <=> ADP + dATP | default | 2.7.4.6 | ndk | -
Ribonucleoside-diphosphate reductase (GDP) | GDP + trdrd => H2O + dGDP + trdox | default | 1.17.4.1 | nrdA and nrdB | -
Nucleoside-diphosphate kinase (ATP:dGDP) | ATP + dGDP <=> ADP + dGTP | default | 2.7.4.6 | ndk | -
Deoxyguanylate kinase (dGMP:ATP) | ATP + dGMP <=> ADP + dGDP | default | 2.7.4.12, 2.7.4.8 | gmk | -
guanine deaminase | H2O + H+ + Guanine => NH3 + XAN | default | 3.5.4.3 | gda1 or guaD | -
Hypoxanthine dehydrogenase | H2O + NAD + HYXN <=> NADH + H+ + XAN | default | 1.1.1.204, 1.17.1.4 | xdhB and xdhA and PA14_44760 | -
Xanthine dehydrogenase | H2O + NAD + XAN => NADH + H+ + Urate | default | 1.1.1.204, 1.17.1.4 | xdhB and xdhA and PA14_44760 | -
uricase | 2 H2O + O2 + Urate => CO2 + H2O2 + Allantoin | default | 1.7.3.3 | PA14_34050 | -
Allantoinase | H2O + Allantoin <=> H+ + Allantoate | default | 3.5.2.5 | - | -
Allantoate amidinohydrolase  reversible | H2O + Allantoate <=> Urea + Ureidoglycolate | default | 3.5.3.4 | alc | -
Ureidoglycolate hydrolase | H2O + 2 H+ + Ureidoglycolate => CO2 + 2 NH3 + Glyoxalate | default | 3.5.3.19 | allA | -
H+/K+-exchanging ATPase | H2O + ATP + H+ + K+ => ADP + Phosphate + 2 H+ + K+ | default | - | kdpB or kdpC or kdpA | -
Adenylate cyclase | ATP => PPi + cAMP + H+ | default | 4.6.1.1 | exoY or cyaA or cyaB | -
Ap4A hydrolase | H2O + AppppA => 2 ADP | default | 3.6.1.41 | apaH | -
GTP diphosphokinase | ATP + GTP <=> AMP + Guanosine 5'-triphosphate,3'-diphosphate | default | 2.7.6.5 | relA | -
Ribonucleoside triphosphate reductase  ATP | ATP + trdrd => H2O + dATP + trdox | default | 1.17.4.2 | nrdD | -
Ribonucleoside triphosphate reductase  CTP | CTP + trdrd => H2O + dCTP + trdox | default | 1.17.4.2 | nrdD | -
Ribonucleoside triphosphate reductase  GTP | GTP + trdrd => H2O + dGTP + trdox | default | 1.17.4.2 | nrdD | -
Ribonucleoside triphosphate reductase  UTP | UTP + trdrd => H2O + dUTP + trdox | default | 1.17.4.2 | nrdD | -
5'-nucleotidase (AMP) | H2O + AMP => Phosphate + H+ + Adenosine | default | 3.1.3.5 | surE | -
Adenosine hydrolase | H2O + Adenosine <=> D-Ribose + Adenine | default | 3.2.2.1, 3.2.2.7, 3.2.2.8 | nuh | -
Inosine hydrolase | H2O + Inosine <=> D-Ribose + HYXN | default | 3.2.2.1, 3.2.2.2, 3.2.2.8 | nuh | -
Hypoxanthine phosphoribosyltransferase (Hypoxanthine) | PRPP + HYXN => PPi + IMP + H+ | default | 2.4.2.8 | hpt | -
IMP dehydrogenase | H2O + NAD + IMP <=> NADH + H+ + XMP | default | 1.1.1.205 | guaB | -
5'-nucleotidase (XMP) | H2O + XMP => Phosphate + H+ + Xanthosine | default | 3.1.3.5 | surE | -
GMP synthase | H2O + ATP + L-Glutamine + XMP => PPi + AMP + L-Glutamate + 2 H+ + GMP | default | 6.3.5.2 | guaA | -
5'-nucleotidase (GMP) | H2O + GMP => Phosphate + H+ + Guanosine | default | 3.1.3.5 | surE | -
Guanylate kinase (GMP:ATP) | ATP + GMP <=> ADP + GDP | default | 2.7.4.8 | gmk | -
5'-nucleotidase (IMP) | H2O + IMP => Phosphate + H+ + Inosine | default | 3.1.3.5 | surE | -
IMP cyclohydrolase | H2O + IMP <=> FAICAR | default | 3.5.4.10 | purH | -
Phosphoribosylaminoimidazolecarboxamide formyltransferase | 10-Formyltetrahydrofolate + AICAR <=> Tetrahydrofolate + FAICAR | default | 2.1.2.3 | purH | -
Adenylosuccinate synthase | GTP + L-Aspartate + IMP => Phosphate + GDP + 2 H+ + Adenylosuccinate | default | 6.3.4.4 | purA | -
Adenylsuccinate lyase | Adenylosuccinate <=> AMP + Fumarate | default | 4.3.2.2 | purB | -
Adenylosuccinate lyase | SAICAR <=> Fumarate + AICAR | default | 4.3.2.2 | purB | -
adenine deaminase | H2O + H+ + Adenine => NH3 + HYXN | default | 3.5.4.2 | add | -
Adenine phosphoribosyltransferase | PRPP + Adenine => PPi + AMP + H+ | default | 2.4.2.7, 2.4.2.8 | apt | -
AMP nucleosidase | H2O + AMP <=> ribose-5-phosphate + Adenine | default | 3.2.2.4 | PA14_12490 | -
Adenosine deaminase | H2O + H+ + Adenosine => NH3 + Inosine | default | 3.5.4.4 | add | -
Adenosine kinase | ATP + Adenosine <=> ADP + AMP | default | 2.7.1.20, 2.7.1.74 | rbsK | -
5'-nucleotidase (dAMP) | H2O + dAMP => Phosphate + H+ + Deoxyadenosine | default | 3.1.3.5, 3.1.3.89 | surE | -
Deoxyadenosine deaminase | H2O + H+ + Deoxyadenosine => NH3 + Deoxyinosine | default | 3.5.4.4 | add | -
5'-nucleotidase (dGMP) | H2O + dGMP => Phosphate + H+ + Deoxyguanosine | default | 3.1.3.5, 3.1.3.89 | surE | -
adentylate kinase (ITP) | AMP + ITP <=> ADP + IDP | default | 2.7.4.3 | adk | -
Adenylate kinase | ATP + AMP => 2 ADP | default | 2.7.4.3 | adk | -
adentylate kinase (GTP) | AMP + GTP => ADP + GDP | default | 2.7.4.4 | adk | -
Nucleoside-diphosphate kinase (ATP:GDP) | ATP + GDP <=> ADP + GTP | default | 2.7.4.6 | ndk | -
Guanine phosphoribosyltransferase | PRPP + Guanine => PPi + GMP + H+ | default | 2.4.2.22, 2.4.2.7, 2.4.2.8 | hpt | -
Phosphoribosylglycinamide synthase | ATP + Glycine + 5-Phosphoribosylamine => ADP + Phosphate + H+ + GAR | default | 6.3.4.13 | purD | -
Phosphoribosylglycinamide formyltransferase | 10-Formyltetrahydrofolate + GAR => H+ + Tetrahydrofolate + N-Formyl-GAR | default | 2.1.2.2 | purN or purT | -
Phosphoribosylformylglycinamidine synthase | H2O + ATP + L-Glutamine + N-Formyl-GAR => ADP + Phosphate + L-Glutamate + H+ + 5'-Phosphoribosylformylglycinamidine | default | 6.3.5.3 | purL | -
Phosphoribosylaminoimidazole synthase | ATP + 5'-Phosphoribosylformylglycinamidine <=> ADP + Phosphate + H+ + AIR | default | 6.3.3.1 | purM | -
NCAIR synthetase and NCAIR mutase | ATP + H2CO3 + AIR <=> ADP + Phosphate + H+ + 5'-Phosphoribosyl-4-carboxy-5-aminoimidazole | default | - | purK and purE | -
Phosphoribosylaminoimidazole carboxylase | H+ + 5'-Phosphoribosyl-4-carboxy-5-aminoimidazole => CO2 + AIR | default | 4.1.1.21 | purK or purE | -
phosphoribosylaminoimidazole carboxylase (ATP-dependent) | H2O + ATP + CO2 + AIR => ADP + Phosphate + 2 H+ + 5'-Phosphoribosyl-4-carboxy-5-aminoimidazole | default | - | purK | -
phosphoribosylaminoimidazolesuccinocarboxamide synthase | ATP + L-Aspartate + 5'-Phosphoribosyl-4-carboxy-5-aminoimidazole => ADP + Phosphate + 2 H+ + SAICAR | default | 6.3.2.6 | purC | -
GAR transformylase-T | ATP + Formate + GAR => ADP + Phosphate + H+ + N-Formyl-GAR | default | 2.1.2.- | purT | -
Guanosine-3',5'-bis(diphosphate) 3'-diphosphatase | H2O + Guanosine 3',5'-bis(diphosphate) => PPi + GDP | default | 3.1.7.2 | spoT | -
5-carboxyamino-1-(5-phospho-D-ribosyl)imidazole carboxymutase | H+ + 5-phosphoribosyl-5-carboxyaminoimidazole => 5'-Phosphoribosyl-4-carboxy-5-aminoimidazole | default | 5.4.99.18 | purE | -

Subsystem: Purine metabolism